Gut microbiome atlas model msp_0416: Lysine biosynthesis
Organism: [Bacteroides] sp. CAG:709 (metagenomic species pangenome msp_0416)
13 reactions.
The model file names no subsystems; reactions are grouped by the subsystem or pathway that their identifiers have in BiGG, VMH, KEGG or MetaCyc, so a group may be only a fragment of its pathway.

reaction | equation | compartment | EC | gene rule | PMID
rxn01423: L-2-Aminoadipate:2-oxoglutarate aminotransferase | 2-Oxoglutarate + L-2-Aminoadipate <-> L-Glutamate + 2-Oxoadipate | cytosol | 2.6.1.39 | - | -
rxn03086: Acetyl-L,L-diaminopimelate aminotransferase | 2-Oxoglutarate + N-acetyl-LL-2,6-diaminopimelate <-> L-Glutamate + L-2-Acetamido-6-oxopimelate | cytosol | 2.6.1.- | - | -
rxn03030: Acetyl-CoA:L-2,3,4,5-tetrahydrodipicolinate N2-acetyltransferase | H2O + Acetyl-CoA + tetrahydrodipicolinate <-> CoA + L-2-Acetamido-6-oxopimelate | cytosol | 2.3.1.89 | - | -
rxn01972: N6-Acetyl-LL-2,6-diaminoheptanedioate amidohydrolase | H2O + N-acetyl-LL-2,6-diaminopimelate -> Acetate + LL-2,6-Diaminopimelate | cytosol | 3.5.1.47 | - | -
rxn01973: N-Succinyl-LL-2,6-diaminoheptanedioate amidohydrolase | H2O + N-Succinyl-L-2,6-diaminopimelate <-> Succinate + LL-2,6-Diaminopimelate | cytosol | 3.5.1.18 | - | -
rxn01974: LL-2,6-Diaminoheptanedioate 2-epimerase | LL-2,6-Diaminopimelate <-> meso-2,6-Diaminopimelate | cytosol | 5.1.1.7 | - | -
rxn00313: meso-2,6-Diaminoheptanedioate carboxy-lyase | H+ + meso-2,6-Diaminopimelate -> CO2 + L-Lysine | cytosol | 4.1.1.20 | - | -
rxn02011: UDP-N-acetylmuramoyl-L-alanyl-D-glutamate:meso-2,6- | ATP + meso-2,6-Diaminopimelate + UDP-N-acetylmuramoyl-L-alanyl-D-glutamate -> ADP + Phosphate + H+ + UDP-N-acetylmuramoyl-L-alanyl-D-gamma-glutamyl-meso-2-6-diaminopimelate | cytosol | 6.3.2.13 | - | -
rxn03164: UDP-N-acetylmuramoyl-L-alanyl-D-glutamyl-meso-2,6- | ATP + Ala-Ala + UDP-N-acetylmuramoyl-L-alanyl-D-gamma-glutamyl-meso-2-6-diaminopimelate -> ADP + Phosphate + H+ + UDP-N-acetylmuramoyl-L-alanyl-D-glutamyl-6-carboxy-L-lysyl-D-alanyl- D-alanine | cytosol | 6.3.2.10, 6.3.2.15 | - | -
rxn07441: LL-2,6-diaminoheptanedioate:2-oxoglutarate aminotransferase | 2-Oxoglutarate + LL-2,6-Diaminopimelate -> H2O + L-Glutamate + H+ + tetrahydrodipicolinate | cytosol | 2.6.1.83 | - | -
rxn02928: 2,3,4,5-Tetrahydrodipicolinate:NAD+ oxidoreductase | NAD + tetrahydrodipicolinate <-> NADH + H+ + Dihydrodipicolinate | cytosol | 1.3.1.26 | - | -
rxn02929: 2,3,4,5-Tetrahydrodipicolinate:NADP+ oxidoreductase | NADP + tetrahydrodipicolinate <-> NADPH + H+ + Dihydrodipicolinate | cytosol | 1.3.1.26 | - | -
rxn03031: Succinyl-CoA:2,3,4,5-tetrahydropyridine-2,6-dicarboxylate | CoA + N-Succinyl-L-2-amino-6-oxopimelate -> H2O + Succinyl-CoA + tetrahydrodipicolinate | cytosol | 2.3.1.117 | - | -